Pathway: Protein export - Streptococcus pneumoniae 70585 (serotype 5)
KEGG pathway snm03060
Organism: Streptococcus pneumoniae 70585 (serotype 5) (Prokaryotes > Bacteria > Bacilli > Streptococcus)
Genes are placed on KEGG's reference pathway by orthology. The organism may not use every step.
Class: Genetic Information Processing > Folding, sorting and degradation

The protein export is the active transport of proteins from the cytoplasm to the exterior of the cell, or to the periplasmic compartment in Gram-negative bacteria. The sec dependent pathway is the general protein export system that transports newly synthesized proteins into or across the cell membrane. The translocation channel is formed from a conserved trimeric membrane protein complex, called the Sec61/SecY complex. The twin-arginine translocation (Tat) pathway is another protein transport system that transports folded proteins in bacteria, archaea, and chloroplasts. Many Tat systems comprise three functionally different membrane proteins, TatA, TatB, and TatC, but TatA and TatE seem to have overlapping functions, with TatA having by far the more important role.

Genes:
- SP70585_1804: translocase, putative [K03076]
- SP70585_0285: preprotein translocase, SecY subunit [K03076]
- secE (SP70585_2095): preprotein translocase, SecE subunit [K03073]
- secG (SP70585_1014): preprotein translocase, SecG subunit [K03075]
- SP70585_0390: preprotein translocase, YajC subunit [K03210]
- yajC (SP70585_2115): preprotein translocase, YajC subunit [K03210]
- SP70585_2047: membrane protein OxaA 2 [K03217]
- SP70585_2127: membrane protein OxaA 1 [K03217]
- secA (SP70585_1741): preprotein translocase, SecA subunit [K03070; EC 7.4.2.8]
- ffh (SP70585_1352): signal recognition particle protein [K03106; EC 3.6.5.4]
- srpB (SP70585_2371): bacterial signal recognition particle RNA [K01983]
- SP70585_1306: cell division protein FtsY [K03110]
- lepB (SP70585_0474): signal peptidase I [K03100; EC 3.4.21.89]
- lspA (SP70585_0967): signal peptidase II [K03101; EC 3.4.23.36]
